Reactions with no subsystem in Escherichia coli (genome 562.29027) (part 2 of 4)
Subsystem of BiGGr 562_29027, a genome-scale metabolic model of Escherichia coli (genome 562.29027). It holds 579 reactions and 247 genes.

reaction | equation | compartment | EC | gene rule | PMID
Acyl-(acyl carrier protein):phosphate acyltransferase (C18:0) | hydron + Octadecanoyl-ACP (n-C18:0ACP) + phosphate → Acyl carrier protein + Octadecanoyl-phosphate (n-C18:0) | cytosol | - | FMPEIKGO_01956 and FMPEIKGO_01952 | -
Acyl-phosphate:glycerol-3-phosphate acyltransferase (C18:0) | sn-glycerol 3-phosphate(2-) + Octadecanoyl-phosphate (n-C18:0) → 1-stearoyl-sn-glycero-3-phosphate(2-) + hydron + phosphate | cytosol | - | FMPEIKGO_04135 | -
Enoyl-[acyl-carrier-protein] reductase (NADPH) (n-C18:0) | hydron + NADPH(4-) + Trans-octadec-2-enoyl-[acyl-carrier protein] → NADP(3-) + Octadecanoyl-ACP (n-C18:0ACP) | cytosol | - | FMPEIKGO_02236 | -
3-oxoacyl-[acyl-carrier-protein] reductase (n-C16:0) | 3-Oxohexadecanoyl-[acyl-carrier protein] + hydron + NADPH(4-) ⇌ R-3-hydroxypalmitoyl-[acyl-carrier protein] + NADP(3-) | cytosol | - | FMPEIKGO_01955 | -
3-hydroxyacyl-[acyl-carrier-protein] dehydratase (n-C16:0) | R-3-hydroxypalmitoyl-[acyl-carrier protein] → H2O + Trans-Hexadec-2-enoyl-[acyl-carrier protein] | cytosol | - | FMPEIKGO_01750 or FMPEIKGO_00923 | -
Enoyl-[acyl-carrier-protein] reductase (NADPH) (n-C16:0) | hydron + NADPH(4-) + Trans-Hexadec-2-enoyl-[acyl-carrier protein] → NADP(3-) + Palmitoyl-ACP (n-C16:0ACP) | cytosol | - | FMPEIKGO_02236 | -
3-oxoacyl-[acyl-carrier-protein] synthase (n-C18:0) | hydron + Malonyl-[acyl-carrier protein] + Palmitoyl-ACP (n-C16:0ACP) → 3-Oxooctadecanoyl-[acyl-carrier protein] + Acyl carrier protein + CO2 | cytosol | - | FMPEIKGO_01957 or FMPEIKGO_03397 | -
3-oxoacyl-[acyl-carrier-protein] reductase (n-C18:0) | 3-Oxooctadecanoyl-[acyl-carrier protein] + hydron + NADPH(4-) ⇌ (R)-3-Hydroxyoctadecanoyl-[acyl-carrier protein] + NADP(3-) | cytosol | - | FMPEIKGO_01955 | -
3-hydroxyacyl-[acyl-carrier-protein] dehydratase (n-C18:0) | (R)-3-Hydroxyoctadecanoyl-[acyl-carrier protein] → H2O + Trans-octadec-2-enoyl-[acyl-carrier protein] | cytosol | - | FMPEIKGO_01750 or FMPEIKGO_00923 | -
Biomass reaction | 0.000223 (6R)-10-formyltetrahydrofolate(2-) [cytosol] + 2.6e-05 di-mu-sulfido-diiron(2+) [cytosol] + 0.000223 3-(all-trans-octaprenyl)benzene-1,2-diol [cytosol] + 0.00026 tetra-mu3-sulfido-tetrairon(2+) [cytosol] + 0.513689 L-alanine [cytosol] + 0.000223 (S)-S-adenosyl-L-methionine [cytosol] + 0.295792 L-argininium(1+) [cytosol] + 0.241055 L-asparagine [cytosol] + 0.241055 L-aspartate(1-) [cytosol] + 75.5522 ATP(4-) [cytosol] + 2e-06 biotinate [cytosol] + 0.005205 calcium(2+) [cytosol] + 0.005205 chloride [cytosol] + 0.000576 coenzyme A(4-) [cytosol] + 2.5e-05 cobalt(2+) [cytosol] + 0.133508 CTP(4-) [cytosol] + 0.000709 copper(2+) [cytosol] + 0.09158 L-cysteine zwitterion [cytosol] + 0.026166 dATP(4-) [cytosol] + 0.027017 dCTP(4-) [cytosol] + 0.027017 dGTP(4-) [cytosol] + 0.026166 dTTP(4-) [cytosol] + 0.000223 FAD [cytosol] + 0.006715 iron(2+) [cytosol] + 0.007808 iron(3+) [cytosol] + 0.26316 L-glutamine [cytosol] + 0.26316 L-glutamate(1-) [cytosol] + 0.612638 glycine [cytosol] + 0.215096 GTP(4-) [cytosol] + 70.0288 H2O [cytosol] + 0.094738 L-histidine zwitterion [cytosol] + 0.290529 L-isoleucine zwitterion [cytosol] + 0.195193 potassium(1+) [cytosol] + 0.019456 (KDO)2-lipid IVA(6-) [extracellular space] + 0.450531 L-leucine zwitterion [cytosol] + 0.343161 L-lysinium(1+) [cytosol] + 0.153686 L-methionine [cytosol] + 0.008675 magnesium(2+) [cytosol] + 0.000223 (6R)-5,10-methylenetetrahydrofolate(2-) [cytosol] + 0.000691 manganese(2+) [cytosol] + 7e-06 molybdate [cytosol] + 0.013894 Two disacharide linked murein units, pentapeptide crosslinked tetrapeptide (A2pm->D-ala) (middle of chain) [periplasm] + 0.001831 NAD(1-) [cytosol] + 0.000447 NADP(3-) [cytosol] + 0.013013 ammonium [cytosol] + 0.000323 nickel(2+) [cytosol] + 0.063814 1,2-dihexadecanoyl-sn-glycero-3-phosphoethanolamine zwitterion [periplasm] + 0.075214 Phosphatidylethanolamine (dihexadec-9enoyl, n-C16:1) [periplasm] + 0.185265 L-phenylalanine zwitterion [cytosol] + 0.000223 ferroheme b(2-) [cytosol] + 0.221055 L-proline [cytosol] + 0.000223 pyridoxal 5'-phosphate(2-) [cytosol] + 0.000223 riboflavin [cytosol] + 0.215792 L-serine [cytosol] + 0.000223 siroheme(8-) [cytosol] + 0.004338 sulfate [cytosol] + 9.8e-05 succinyl-CoA(5-) [cytosol] + 0.000223 (6S)-5,6,7,8-tetrahydrofolate(2-) [cytosol] + 0.000223 thiamine(1+) diphosphate(3-) [cytosol] + 0.253687 L-threonine zwitterion [cytosol] + 0.056843 L-tryptophan zwitterion [cytosol] + 0.137896 L-tyrosine [cytosol] + 5.5e-05 ditrans,polycis-undecaprenyl diphosphate(3-) [cytosol] + 0.144104 UTP(4-) [cytosol] + 0.423162 L-valine zwitterion [cytosol] + 0.000341 zinc(2+) [cytosol] → 75.3772 ADP(3-) [cytosol] + 75.3772 hydron [cytosol] + 75.3732 phosphate [cytosol] + 0.773903 diphosphate(3-) [cytosol] | several | - | - | -
Phosphatidylserine decarboxylase (n-C16:0) | hydron + Phosphatidylserine (dihexadecanoyl, n-C16:0) → CO2 + 1,2-dihexadecanoyl-sn-glycero-3-phosphoethanolamine zwitterion | cytosol | - | FMPEIKGO_00483 | -
Phosphatidylserine decarboxylase (n-C16:1) | hydron + Phosphatidylserine (dihexadec-9-enoyl, n-C16:1) → CO2 + Phosphatidylethanolamine (dihexadec-9enoyl, n-C16:1) | cytosol | - | FMPEIKGO_00483 | -
Cyclopropane fatty acid synthase (Phosphatidylethanolamine, n-C16:0) | 2 (S)-S-adenosyl-L-methionine + Phosphatidylethanolamine (dihexadec-9enoyl, n-C16:1) → 2 S-adenosyl-L-homocysteine zwitterion + Cyclopropane phosphatidylethanolamine (dihexadec-9,10-cyclo-anoyl, n-C16:0 cyclo) + 2 hydron | cytosol | - | FMPEIKGO_02555 | -
Phosphatidylserine decarboxylase (n-C18:0) | hydron + Phosphatidylserine (dioctadecanoyl, n-C18:0) → CO2 + 1,2-distearoylphosphatidylethanolamine zwitterion | cytosol | - | FMPEIKGO_00483 | -
FAD reductase | FAD + hydron + NADPH(4-) → FADH2(2-) + NADP(3-) | cytosol | - | FMPEIKGO_03787 and FMPEIKGO_03786 | -
Fe-enterobactin reduction (Fe(III)-unloading) | FADH2(2-) + 2 Fe-enterobactin → 2 enterobactin + FAD + 2 iron(2+) + 2 hydron | cytosol | - | - | -
SUF [2Fe-2S] Synthesis | ATP(4-) + FADH2(2-) + 2 iron(2+) + H2O + SufBCD scaffold complex + 2 SufSE with bound sulfur → ADP(3-) + FAD + 7 hydron + phosphate + SufBCD with bound [2Fe-2S] cluster + 2 SufSE sulfur acceptor complex | cytosol | - | FMPEIKGO_02574 and FMPEIKGO_02577 and FMPEIKGO_02575 and FMPEIKGO_02576 and FMPEIKGO_02573 | -
SUF [2Fe-2S] Transfer | 4 hydron + SufBCD with bound [2Fe-2S] cluster → di-mu-sulfido-diiron(2+) + SufBCD scaffold complex | cytosol | - | FMPEIKGO_02576 and FMPEIKGO_02575 and FMPEIKGO_02578 and FMPEIKGO_02577 | -
Biotin synthase | di-mu-sulfido-diiron(2+) + (S)-S-adenosyl-L-methionine + (4R,5S)-dethiobiotin(1-) → [2Fe-1S] desulfurated iron-sulfur cluster + biotinate + 5'-deoxyadenosine + hydron + L-methionine | cytosol | - | FMPEIKGO_01580 | -
SUF [2Fe-2S] regeneration | [2Fe-1S] desulfurated iron-sulfur cluster + ATP(4-) + H2O + SufBCD scaffold complex + SufSE with bound sulfur → ADP(3-) + 5 hydron + phosphate + SufBCD with bound [2Fe-2S] cluster + SufSE sulfur acceptor complex | cytosol | - | FMPEIKGO_02574 and FMPEIKGO_02573 and FMPEIKGO_02576 and FMPEIKGO_02575 and FMPEIKGO_02577 | -
SUF [2Fe-2S] Synthesis II | ATP(4-) + FADH2(2-) + 2 iron(2+) + H2O + SufBCD with bound [2Fe-2S] cluster + 2 SufSE with bound sulfur → ADP(3-) + FAD + 7 hydron + phosphate + SufBCD with two bound [2Fe-2S] clusters + 2 SufSE sulfur acceptor complex | cytosol | - | FMPEIKGO_02574 and FMPEIKGO_02577 and FMPEIKGO_02575 and FMPEIKGO_02576 and FMPEIKGO_02573 | -
SUF [4Fe-4S] Reduction | FADH2(2-) + 2 hydron + SufBCD with two bound [2Fe-2S] clusters → FAD + SufBCD with bound [4Fe-4S] cluster | cytosol | - | FMPEIKGO_02576 and FMPEIKGO_02575 and FMPEIKGO_02577 | -
SUF [4Fe-4S] Transfer | 4 hydron + SufBCD with bound [4Fe-4S] cluster → tetra-mu3-sulfido-tetrairon(2+) + SufBCD scaffold complex | cytosol | - | FMPEIKGO_02576 and FMPEIKGO_02575 and FMPEIKGO_02578 and FMPEIKGO_02577 | -
Lipoate synthase | tetra-mu3-sulfido-tetrairon(2+) + 2 (S)-S-adenosyl-L-methionine + hydron + NAD(1-) + Octanoate (protein bound) → di-mu-sulfido-diiron(2+) + 2 5'-deoxyadenosine + 2 iron(2+) + Lipoate (protein bound) + 2 L-methionine + NADH(2-) | cytosol | - | FMPEIKGO_01418 | -
ISC [2Fe-2S] Synthesis | FADH2(2-) + 2 iron(2+) + 2 IscS with bound sulfur + IscU scaffold protein → FAD + 6 hydron + 2 IscS sulfur acceptor protein + IscU with bound [2Fe-2S] cluster | cytosol | - | FMPEIKGO_03582 and FMPEIKGO_03581 | -
ISC Cysteine desulfuration | L-cysteine zwitterion + IscS sulfur acceptor protein → L-alanine + IscS with bound sulfur | cytosol | - | FMPEIKGO_03582 | -
MoaD sulfuration (nadh, assumed) | IscS with bound sulfur + MoaD Protein with bound AMP + NADH(2-) → adenosine 5'-monophosphate(2-) + IscS sulfur acceptor protein + MoaD Protein with thiocarboxylate + NAD(1-) | cytosol | - | FMPEIKGO_01589 and FMPEIKGO_03582 | -
Molybdopterin synthase | Cyclic pyranopterin monophosphate + copper(2+) + 2 MoaD Protein with thiocarboxylate → 5 hydron + 2 MoaD Protein with carboxylate + Molybdopterin | cytosol | - | FMPEIKGO_01590 and FMPEIKGO_01589 | -
Molybdopterin synthase sulfurylase | ATP(4-) + hydron + MoaD Protein with carboxylate → MoaD Protein with bound AMP + diphosphate(3-) | cytosol | - | FMPEIKGO_01630 | -
Molybdopterin adenylyltransferase | ATP(4-) + hydron + Molybdopterin → Adenylated molybdopterin + diphosphate(3-) | cytosol | - | FMPEIKGO_00740 | -
Bis-molybdenum cofactor synthase | Molybdenum cofactor + Adenylated molybdopterin → adenosine 5'-monophosphate(2-) + Bis-molybdenum cofactor + copper(2+) | cytosol | - | FMPEIKGO_01631 | -
Bis-molybdopterin guanine dinucleotide synthase (single GDP) | Bis-molybdenum cofactor + GTP(4-) + hydron → Bis-molybdopterin mono-guanine dinucleotide + diphosphate(3-) | cytosol | - | FMPEIKGO_00128 or (FMPEIKGO_00128 and FMPEIKGO_00127) | -
Bis-molybdopterin guanine dinucleotide synthase | Bis-molybdopterin mono-guanine dinucleotide + GTP(4-) + hydron → Bis-molybdopterin guanine dinucleotide + diphosphate(3-) | cytosol | - | (FMPEIKGO_00128 and FMPEIKGO_00127) or FMPEIKGO_00128 | -
Tungsten bispterin cofactor synthase | Adenylated molybdopterin + Tungsten binding cofactor → adenosine 5'-monophosphate(2-) + Tungsten bispterin cofactor + copper(2+) | cytosol | - | FMPEIKGO_01631 | -
Tungsten bispterin guanine dinucleotide synthase (single GDP) | Tungsten bispterin cofactor + GTP(4-) + hydron → Tungsten bispterin cofactor mono-guanine dinucleotide + diphosphate(3-) | cytosol | - | (FMPEIKGO_00128 and FMPEIKGO_00127) or FMPEIKGO_00128 | -
Tungsten bispterin guanine dinucleotide synthase | Tungsten bispterin cofactor mono-guanine dinucleotide + GTP(4-) + hydron → Tungsten bispterin cofactor guanine dinucleotide + diphosphate(3-) | cytosol | - | (FMPEIKGO_00128 and FMPEIKGO_00127) or FMPEIKGO_00128 | -
Tungsten pterin cofactor synthase | 2 hydron + Adenylated molybdopterin + tungstate → adenosine 5'-monophosphate(2-) + copper(2+) + H2O + Tungsten binding cofactor | cytosol | - | FMPEIKGO_01631 | -
Molybdenum cofactor synthase | 2 hydron + molybdate + Adenylated molybdopterin → adenosine 5'-monophosphate(2-) + copper(2+) + H2O + Molybdenum cofactor | cytosol | - | FMPEIKGO_01631 | -
Molybdopterin guanine dinucleotide synthase | GTP(4-) + hydron + Molybdenum cofactor → Molybdopterin guanine dinucleotide + diphosphate(3-) | cytosol | - | (FMPEIKGO_00128 and FMPEIKGO_00127) or FMPEIKGO_00128 | -
Molybdopterin cytidine dinucleotide synthase | CTP(4-) + hydron + Molybdenum cofactor → Molybdopterin cytosine dinucleotide + diphosphate(3-) | cytosol | - | FMPEIKGO_03901 | -
Enoyl-[acyl-carrier-protein] reductase (NADH) (n-C14:0) | hydron + NADH(2-) + Trans-Tetradec-2-enoyl-[acyl-carrier protein] → Myristoyl-ACP (n-C14:0ACP) + NAD(1-) | cytosol | - | FMPEIKGO_02236 | -
Endotoxin Synthesis (myristoyl transferase) | KDO(2)-lipid IV(A) with palmitoleoyl + Myristoyl-ACP (n-C14:0ACP) → Acyl carrier protein + Cold adapted KDO(2)-lipid (A) | cytosol | - | FMPEIKGO_02756 | -
Glycerol-3-phosphate acyltransferase (C14:0) | sn-glycerol 3-phosphate(2-) + Myristoyl-ACP (n-C14:0ACP) → 1-tetradecanoyl-sn-glycerol 3-phosphate + Acyl carrier protein | cytosol | - | FMPEIKGO_01956 and FMPEIKGO_00339 | -
1-tetradecanoyl-sn-glycerol 3-phosphate O-acyltransferase (n-C14:0) | 1-tetradecanoyl-sn-glycerol 3-phosphate + Myristoyl-ACP (n-C14:0ACP) → Acyl carrier protein + 1,2-dimyrsitoylphosphatidate(2-) | cytosol | - | FMPEIKGO_04088 | -
3-oxoacyl-[acyl-carrier-protein] synthase (n-C16:0) | hydron + Malonyl-[acyl-carrier protein] + Myristoyl-ACP (n-C14:0ACP) → 3-Oxohexadecanoyl-[acyl-carrier protein] + Acyl carrier protein + CO2 | cytosol | - | FMPEIKGO_03397 or FMPEIKGO_01957 | -
Fatty-acyl-ACP hydrolase | H2O + Myristoyl-ACP (n-C14:0ACP) → Acyl carrier protein + hydron + tetradecanoate | cytosol | - | FMPEIKGO_01218 | -
Enoyl-[acyl-carrier-protein] reductase (NADPH) (n-C16:1) | hydron + NADPH(4-) + Trans-3-cis-9-palmitoleoyl-[acyl-carrier protein] → Cis-hexadec-9-enoyl-[acyl-carrier protein] (n-C16:1) + NADP(3-) | cytosol | - | FMPEIKGO_02236 | -
Glycerol-3-phosphate acyltransferase (C16:1) | sn-glycerol 3-phosphate(2-) + Cis-hexadec-9-enoyl-[acyl-carrier protein] (n-C16:1) → 1-hexadec-9-enoyl-sn-glycerol 3-phosphate + Acyl carrier protein | cytosol | - | FMPEIKGO_01956 and FMPEIKGO_00339 | -
1-hexadec-7-enoyl-sn-glycerol 3-phosphate O-acyltransferase (n-C16:1) | 1-hexadec-9-enoyl-sn-glycerol 3-phosphate + Cis-hexadec-9-enoyl-[acyl-carrier protein] (n-C16:1) → Acyl carrier protein + 1,2-dihexadec-9-enoyl-sn-glycerol 3-phosphate | cytosol | - | FMPEIKGO_04088 | -
Fatty-acyl-ACP hydrolase | H2O + Cis-hexadec-9-enoyl-[acyl-carrier protein] (n-C16:1) → Acyl carrier protein + hydron + palmitoleate | cytosol | - | FMPEIKGO_01218 | -
3-oxoacyl-[acyl-carrier-protein] synthase (n-C14:0) | Dodecanoyl-ACP (n-C12:0ACP) + hydron + Malonyl-[acyl-carrier protein] → 3-Oxotetradecanoyl-[acyl-carrier protein] + Acyl carrier protein + CO2 | cytosol | - | FMPEIKGO_03397 or FMPEIKGO_01957 | -
Enoyl-[acyl-carrier-protein] reductase (NADPH) (n-C10:0) | hydron + NADPH(4-) + Trans-Dec-2-enoyl-[acyl-carrier protein] → Decanoyl-ACP (n-C10:0ACP) + NADP(3-) | cytosol | - | FMPEIKGO_02236 | -
Fatty-acyl-ACP hydrolase | Decanoyl-ACP (n-C10:0ACP) + H2O → Acyl carrier protein + decanoate + hydron | cytosol | - | FMPEIKGO_01218 | -
Enoyl-[acyl-carrier-protein] reductase (NADH) (n-C12:1) | hydron + NADH(2-) + Trans-3-cis-5-dodecenoyl-[acyl-carrier protein] → Cis-dodec-5-enoyl-[acyl-carrier protein] (n-C12:1) + NAD(1-) | cytosol | - | FMPEIKGO_02236 | -
Sirohydrochlorin dehydrogenase (NAD) | precorrin-2(7-) + NAD(1-) → hydron + NADH(2-) + Sirohydrochlorin | cytosol | - | FMPEIKGO_04424 | -
Phosphatidylserine decarboxylase (n-C14:1) | hydron + Phosphatidylserine (ditetradec-7-enoyl, n-C14:1) → CO2 + Phosphatidylethanolamine (ditetradec-7-enoyl, n-C14:1) | cytosol | - | FMPEIKGO_00483 | -
Enoyl-[acyl-carrier-protein] reductase (NADH) (n-C10:0) | hydron + NADH(2-) + Trans-Dec-2-enoyl-[acyl-carrier protein] → Decanoyl-ACP (n-C10:0ACP) + NAD(1-) | cytosol | - | FMPEIKGO_02236 | -
4-amino-2-methyl-5-phosphomethylpyrimidine synthetase | 5-amino-1-(5-phospho-D-ribosyl)imidazole + H2O + NAD(1-) → 4-amino-2-methyl-5-phosphonatooxymethylpyrimidine(2-) + 2 formate + 3 hydron + NADH(2-) | cytosol | - | FMPEIKGO_00283 | -
Enoyl-[acyl-carrier-protein] reductase (NADH) (n-C12:0) | hydron + NADH(2-) + Trans-Dodec-2-enoyl-[acyl-carrier protein] → Dodecanoyl-ACP (n-C12:0ACP) + NAD(1-) | cytosol | - | FMPEIKGO_02236 | -
Glycerol-3-phosphate acyltransferase (C12:0) | Dodecanoyl-ACP (n-C12:0ACP) + sn-glycerol 3-phosphate(2-) → 1-lauroyl-sn-glycerol 3-phosphate(2-) + Acyl carrier protein | cytosol | - | FMPEIKGO_01956 and FMPEIKGO_00339 | -
Fatty-acyl-ACP hydrolase | Dodecanoyl-ACP (n-C12:0ACP) + H2O → Acyl carrier protein + dodecanoate + hydron | cytosol | - | FMPEIKGO_01218 | -
2-acyl-glycerophospho-ethanolamine acyltransferase (n-C12:0) | 2-Acyl-sn-glycero-3-phosphoethanolamine (n-C12:0) + ATP(4-) + dodecanoate → adenosine 5'-monophosphate(2-) + Phosphatidylethanolamine (didodecanoyl, n-C12:0) + diphosphate(3-) | cytosol | - | FMPEIKGO_03876 | -
2-acyl-glycerophospho-glycerol acyltransferase (n-C12:0) | 2-Acyl-sn-glycero-3-phosphoglycerol (n-C12:0) + ATP(4-) + dodecanoate → adenosine 5'-monophosphate(2-) + Phosphatidylglycerol (didodecanoyl, n-C12:0) + diphosphate(3-) | cytosol | - | FMPEIKGO_03876 | -
Enoyl-[acyl-carrier-protein] reductase (NADH) (n-C16:0) | hydron + NADH(2-) + Trans-Hexadec-2-enoyl-[acyl-carrier protein] → NAD(1-) + Palmitoyl-ACP (n-C16:0ACP) | cytosol | - | FMPEIKGO_02236 | -
Fatty-acyl-ACP hydrolase | H2O + Palmitoyl-ACP (n-C16:0ACP) → Acyl carrier protein + hydron + hexadecanoate | cytosol | - | FMPEIKGO_01218 | -
Enoyl-[acyl-carrier-protein] reductase (NADPH) (n-C14:0) | hydron + NADPH(4-) + Trans-Tetradec-2-enoyl-[acyl-carrier protein] → Myristoyl-ACP (n-C14:0ACP) + NADP(3-) | cytosol | - | FMPEIKGO_02236 | -
Acyl-(acyl carrier protein):phosphate acyltransferase (C14:0) | hydron + Myristoyl-ACP (n-C14:0ACP) + phosphate → Acyl carrier protein + Tetradecanoyl-phosphate (n-C14:0) | cytosol | - | FMPEIKGO_01956 and FMPEIKGO_01952 | -
Acyl-phosphate:glycerol-3-phosphate acyltransferase (C14:0) | sn-glycerol 3-phosphate(2-) + Tetradecanoyl-phosphate (n-C14:0) → 1-tetradecanoyl-sn-glycerol 3-phosphate + hydron + phosphate | cytosol | - | FMPEIKGO_04135 | -
Phosphatidylserine decarboxylase (n-C12:0) | hydron + Phosphatidylserine (didodecanoyl, n-C12:0) → CO2 + Phosphatidylethanolamine (didodecanoyl, n-C12:0) | cytosol | - | FMPEIKGO_00483 | -
Enoyl-[acyl-carrier-protein] reductase (NADH) (n-C4:0) | But-2-enoyl-[acyl-carrier protein] + hydron + NADH(2-) → Butyryl-ACP (n-C4:0ACP) + NAD(1-) | cytosol | - | FMPEIKGO_02236 | -
glyceraldehyde-3-phosphate dehydrogenase | glyceraldehyde 3-phosphate(2-) + NAD(1-) + phosphate ⇌ 3-phosphonato-D-glyceroyl phosphate(4-) + hydron + NADH(2-) | cytosol | - | FMPEIKGO_02310 | -
Phosphatidylserine decarboxylase (n-C18:1) | hydron + Phosphatidylserine (dioctadec-11-enoyl, n-C18:1) → CO2 + Phosphatidylethanolamine (dioctadec-11-enoyl, n-C18:1) | cytosol | - | FMPEIKGO_00483 | -
Cyclopropane fatty acid synthase (Phosphatidylethanolamine, n-C18:0) | 2 (S)-S-adenosyl-L-methionine + Phosphatidylethanolamine (dioctadec-11-enoyl, n-C18:1) → 2 S-adenosyl-L-homocysteine zwitterion + Cyclopropane phosphatidylethanolamine (dioctadec-11,12-cyclo-anoyl, n-C18:0 cyclo) + 2 hydron | cytosol | - | FMPEIKGO_02555 | -
Enoyl-[acyl-carrier-protein] reductase (NADH) (n-C6:0) | hydron + NADH(2-) + Trans-Hex-2-enoyl-[acyl-carrier protein] → Hexanoyl-ACP (n-C6:0ACP) + NAD(1-) | cytosol | - | FMPEIKGO_02236 | -
2-dehydro-3-deoxy-D-gluconate:NAD+ 5-oxidoreductase | 2-dehydro-3-deoxy-D-gluconate + NAD(1-) → Ecoli_panGEMs__C04349 + hydron + NADH(2-) | cytosol | - | FMPEIKGO_00533 | -
Enoyl-[acyl-carrier-protein] reductase (NADH) (n-C8:0) | hydron + NADH(2-) + Trans-Oct-2-enoyl-[acyl-carrier protein] → NAD(1-) + Octanoyl-ACP (n-C8:0ACP) | cytosol | - | FMPEIKGO_02236 | -
Lipoyl(octanoyl) transferase | hydron + Octanoyl-ACP (n-C8:0ACP) → Acyl carrier protein + Octanoate (protein bound) | cytosol | - | FMPEIKGO_01420 | -
Gamma-hydroxybutyrate dehydrogenase (NADH) | hydron + NADH(2-) + 4-oxobutanoate ⇌ Gamma-hydroxybutyrate + NAD(1-) | cytosol | - | GAP | -
NADH peroxidase | hydrogen peroxide + hydron + NADH(2-) → 2 H2O + NAD(1-) | cytosol | 1.11.1.1 | FMPEIKGO_01398 and FMPEIKGO_01397 | -
Pyruvate synthase | coenzyme A(4-) + 2 Flavodoxin semi oxidized + pyruvate ⇌ acetyl-CoA(4-) + CO2 + 2 Flavodoxin reduced + hydron | cytosol | - | (FMPEIKGO_02296 and FMPEIKGO_01473) or (FMPEIKGO_02296 and FMPEIKGO_03921) | -
2C-methyl-D-erythritol 2,4 cyclodiphosphate dehydratase | 2-C-methyl-D-erythritol 2,4-cyclic diphosphate(2-) + 2 Flavodoxin reduced + hydron → 2 Flavodoxin semi oxidized + (2E)-4-hydroxy-3-methylbut-2-enyl diphosphate(3-) + H2O | cytosol | - | (FMPEIKGO_03565 and FMPEIKGO_03921) or (FMPEIKGO_03565 and FMPEIKGO_01473) | -
Flavodoxin reductase (NADPH) | 2 Flavodoxin semi oxidized + NADPH(4-) → 2 Flavodoxin reduced + hydron + NADP(3-) | cytosol | - | (FMPEIKGO_00201 and FMPEIKGO_03921) or (FMPEIKGO_00201 and FMPEIKGO_01473) | -
Ribonucleoside-triphosphate reductase (ATP) (flavodoxin) | ATP(4-) + 2 Flavodoxin reduced + 2 hydron → dATP(4-) + 2 Flavodoxin semi oxidized + H2O | cytosol | - | (FMPEIKGO_00201 and FMPEIKGO_01473 and FMPEIKGO_00562 and FMPEIKGO_00561) or (FMPEIKGO_00201 and FMPEIKGO_03921 and FMPEIKGO_00562 and FMPEIKGO_00561) or (FMPEIKGO_01473 and FMPEIKGO_00562) or (FMPEIKGO_03921 and FMPEIKGO_00562) | -
Ribonucleoside-triphosphate reductase (GTP) (flavodoxin) | 2 Flavodoxin reduced + GTP(4-) + 2 hydron → dGTP(4-) + 2 Flavodoxin semi oxidized + H2O | cytosol | - | (FMPEIKGO_00201 and FMPEIKGO_03921 and FMPEIKGO_00562 and FMPEIKGO_00561) or (FMPEIKGO_03921 and FMPEIKGO_00562) or (FMPEIKGO_00201 and FMPEIKGO_01473 and FMPEIKGO_00562 and FMPEIKGO_00561) or (FMPEIKGO_01473 and FMPEIKGO_00562) | -
Ribonucleoside-triphosphate reductase (CTP) (flavodoxin) | CTP(4-) + 2 Flavodoxin reduced + 2 hydron → dCTP(4-) + 2 Flavodoxin semi oxidized + H2O | cytosol | - | (FMPEIKGO_00201 and FMPEIKGO_01473 and FMPEIKGO_00562 and FMPEIKGO_00561) or (FMPEIKGO_00201 and FMPEIKGO_03921 and FMPEIKGO_00562 and FMPEIKGO_00561) or (FMPEIKGO_03921 and FMPEIKGO_00562) or (FMPEIKGO_01473 and FMPEIKGO_00562) | -
Ribonucleoside-triphosphate reductase (UTP) (flavodoxin) | 2 Flavodoxin reduced + 2 hydron + UTP(4-) → dUTP(4-) + 2 Flavodoxin semi oxidized + H2O | cytosol | - | (FMPEIKGO_00201 and FMPEIKGO_01473 and FMPEIKGO_00562 and FMPEIKGO_00561) or (FMPEIKGO_00201 and FMPEIKGO_03921 and FMPEIKGO_00562 and FMPEIKGO_00561) or (FMPEIKGO_01473 and FMPEIKGO_00562) or (FMPEIKGO_03921 and FMPEIKGO_00562) | -
3-Oxo-glutaryl-[ACP] methyl ester synthase | hydron + Malonyl-[acyl-carrier protein] + malonyl-CoA methyl ester(4-) → CO2 + coenzyme A(4-) + 3-Oxo-glutaryl-[acyl-carrier protein] methyl ester | cytosol | - | FMPEIKGO_01953 | -
3-Oxo-glutaryl-[ACP] methyl ester reductase | hydron + NADPH(4-) + 3-Oxo-glutaryl-[acyl-carrier protein] methyl ester → 3-Hydroxyglutaryl-[acyl-carrier protein] methyl ester + NADP(3-) | cytosol | - | FMPEIKGO_01955 | -
3-Oxo-glutaryl-[ACP] methyl ester dehydratase | 3-Hydroxyglutaryl-[acyl-carrier protein] methyl ester → Enoylglutaryl-[acyl-carrier protein] methyl ester + H2O | cytosol | - | FMPEIKGO_00923 | -
Enoylglutaryl-[ACP] methyl ester reductase | Enoylglutaryl-[acyl-carrier protein] methyl ester + hydron + NADPH(4-) → Glutaryl-[acyl-carrier protein] methyl ester + NADP(3-) | cytosol | - | FMPEIKGO_02236 | -
3-Oxo-pimeloyl-[ACP] methyl ester synthase | Glutaryl-[acyl-carrier protein] methyl ester + hydron + Malonyl-[acyl-carrier protein] → Acyl carrier protein + CO2 + 3-Oxo-pimeloyl-[acyl-carrier protein] methyl ester | cytosol | - | FMPEIKGO_03397 | -
3-Oxo-pimeloyl-[ACP] methyl ester reductase | hydron + NADPH(4-) + 3-Oxo-pimeloyl-[acyl-carrier protein] methyl ester → 3-Hydroxypimeloyl-[acyl-carrier protein] methyl ester + NADP(3-) | cytosol | - | FMPEIKGO_01955 | -
3-Oxo-pimeloyl-[ACP] methyl ester dehydratase | 3-Hydroxypimeloyl-[acyl-carrier protein] methyl ester → Enoylpimeloyl-[acyl-carrier protein] methyl ester + H2O | cytosol | - | FMPEIKGO_00923 | -
Enoylpimeloyl-[ACP] methyl ester reductase | Enoylpimeloyl-[acyl-carrier protein] methyl ester + hydron + NADPH(4-) → NADP(3-) + Pimeloyl-[acyl-carrier protein] methyl ester | cytosol | - | FMPEIKGO_02236 | -
Pimeloyl-[ACP] methyl ester esterase | H2O + Pimeloyl-[acyl-carrier protein] methyl ester → methanol + Pimeloyl-[acyl-carrier protein] | cytosol | - | FMPEIKGO_04463 | -
8-amino-7-oxononanoate synthase | L-alanine + Pimeloyl-[acyl-carrier protein] → (8S)-8-amino-7-oxononanoic acid zwitterion + Acyl carrier protein + CO2 | cytosol | - | FMPEIKGO_01581 | -
3-hydroxy-2,4-pentadione 5-phosphate thiolase | coenzyme A(4-) + 3-hydroxy-5-phosphonooxypentane-2,4-dione → acetyl-CoA(4-) + glycerone phosphate(2-) | cytosol | - | GAP | -
DTDP-4-amino-4,6-dideoxy-D-glucose acetyltransferase | acetyl-CoA(4-) + DTDP-4-amino-4,6-dideoxy-D-galactose → coenzyme A(4-) + DTDP-4-acetamido-4,6-dideoxy-D-galactose + hydron | cytosol | - | FMPEIKGO_00046 | -
DTDP-N-4-acetamido-4,6-dideoxy-D-galactose transferase | DTDP-4-acetamido-4,6-dideoxy-D-galactose + beta-D-ManNAcA-(1->4)-alpha-D-GlcNAc-1-diphospho-ditrans,polycis-undecaprenol(3-) → dTDP(3-) + hydron + alpha-D-FucNAc4-(1->4)-beta-D-ManNAcA-(1->4)-D-GlcNAc-undecaprenyl diphosphate(3-) | cytosol | - | FMPEIKGO_00049 | -
Acyl-(acyl carrier protein):phosphate acyltransferase (C14:1) | hydron + phosphate + Cis-tetradec-7-enoyl-[acyl-carrier protein] (n-C14:1) → Acyl carrier protein + Tetradecanoyl-phosphate (n-C14:1) | cytosol | - | FMPEIKGO_01956 and FMPEIKGO_01952 | -
Acyl-phosphate:glycerol-3-phosphate acyltransferase (C14:1) | sn-glycerol 3-phosphate(2-) + Tetradecanoyl-phosphate (n-C14:1) → 1-tetradec-7-enoyl-sn-glycerol 3-phosphate + hydron + phosphate | cytosol | - | FMPEIKGO_04135 | -
Acyl-(acyl carrier protein):phosphate acyltransferase (C16:1) | hydron + Cis-hexadec-9-enoyl-[acyl-carrier protein] (n-C16:1) + phosphate → Acyl carrier protein + Hexadecanoyl-phosphate (n-C16:1) | cytosol | - | FMPEIKGO_01956 and FMPEIKGO_01952 | -
Acyl-phosphate:glycerol-3-phosphate acyltransferase (C16:1) | sn-glycerol 3-phosphate(2-) + Hexadecanoyl-phosphate (n-C16:1) → 1-hexadec-9-enoyl-sn-glycerol 3-phosphate + hydron + phosphate | cytosol | - | FMPEIKGO_04135 | -
ISC [4Fe-4S] Reduction | FADH2(2-) + 2 hydron + IscU with two bound [2Fe-2S] clusters → FAD + IscU with bound [4Fe-4S] cluster | cytosol | - | FMPEIKGO_03581 | -
ISC [4Fe-4S] Transfer | 4 hydron + IscU with bound [4Fe-4S] cluster → tetra-mu3-sulfido-tetrairon(2+) + IscU scaffold protein | cytosol | - | FMPEIKGO_03581 and FMPEIKGO_03580 | -
Iron-sulfur cluster damage (peroxide, spontaneous) | 2 tetra-mu3-sulfido-tetrairon(2+) + hydrogen peroxide + 2 hydron → 2 [3Fe-4S] damaged iron-sulfur cluster + 2 iron(3+) + 2 H2O | cytosol | - | none (spontaneous) | -
Iron-sulfur cluster repair | [3Fe-4S] damaged iron-sulfur cluster + iron(2+) → tetra-mu3-sulfido-tetrairon(2+) | cytosol | - | FMPEIKGO_00538 | -
Iron-sulfur cluster damage (nitrous oxide, spontaneous) | 2 tetra-mu3-sulfido-tetrairon(2+) + 2 hydron + 2 nitric oxide → 2 [3Fe-4S] damaged iron-sulfur cluster + 2 iron(3+) + H2O + dinitrogen oxide | cytosol | - | none (spontaneous) | -
ISC [2Fe-2S] regeneration | [2Fe-1S] desulfurated iron-sulfur cluster + IscS with bound sulfur + IscU scaffold protein → 4 hydron + IscS sulfur acceptor protein + IscU with bound [2Fe-2S] cluster | cytosol | - | FMPEIKGO_03581 and FMPEIKGO_03582 | -
ISC [2Fe-2S] Transfer | 4 hydron + IscU with bound [2Fe-2S] cluster → di-mu-sulfido-diiron(2+) + IscU scaffold protein | cytosol | - | FMPEIKGO_03581 and FMPEIKGO_03580 | -
ISC [2Fe-2S] Synthesis II | FADH2(2-) + 2 iron(2+) + 2 IscS with bound sulfur + IscU with bound [2Fe-2S] cluster → FAD + 6 hydron + 2 IscS sulfur acceptor protein + IscU with two bound [2Fe-2S] clusters | cytosol | - | FMPEIKGO_03582 and FMPEIKGO_03581 | -
Aminomethyltransferase | (6S)-5-formyltetrahydrofolate(2-) + hydron → H2O + (6R)-5,10-methenyltetrahydrofolate | cytosol | - | FMPEIKGO_03936 | -
Acyl-(acyl carrier protein):phosphate acyltransferase (C12:0) | Dodecanoyl-ACP (n-C12:0ACP) + hydron + phosphate → Acyl carrier protein + Dodecanoly-phosphate (n-C12:0) | cytosol | - | FMPEIKGO_01956 and FMPEIKGO_01952 | -
Acyl-phosphate:glycerol-3-phosphate acyltransferase (C12:0) | Dodecanoly-phosphate (n-C12:0) + sn-glycerol 3-phosphate(2-) → 1-lauroyl-sn-glycerol 3-phosphate(2-) + hydron + phosphate | cytosol | - | FMPEIKGO_04135 | -
Acyl-(acyl carrier protein):phosphate acyltransferase (C16:0) | hydron + Palmitoyl-ACP (n-C16:0ACP) + phosphate → Acyl carrier protein + Hexadecanoyl-phosphate (n-C16:0) | cytosol | - | FMPEIKGO_01956 and FMPEIKGO_01952 | -
Acylphosphatase (C16:0) | H2O + Hexadecanoyl-phosphate (n-C16:0) → 2 hydron + hexadecanoate + phosphate | cytosol | - | FMPEIKGO_01764 | -
Dihydropteridine reductase | 6,7-Dihydropteridine + 3 hydron + NADPH(4-) → NADP(3-) + 5,6,7,8-tetrahydropteridine | cytosol | - | FMPEIKGO_01364 | -
Dihydropteridine reductase (NADH) | 6,7-Dihydropteridine + 3 hydron + NADH(2-) → NAD(1-) + 5,6,7,8-tetrahydropteridine | cytosol | - | FMPEIKGO_01364 | -
Thiazole phosphate synthesis | ATP(4-) + dehydroglycinate + 1-deoxy-D-xylulose 5-phosphate(2-) + hydron + IscS with bound sulfur + NADPH(4-) → 4-methyl-5-(2-phosphonatooxyethyl)thiazole(2-) + adenosine 5'-monophosphate(2-) + CO2 + 2 H2O + IscS sulfur acceptor protein + NADP(3-) + diphosphate(3-) | cytosol | - | FMPEIKGO_01239 and FMPEIKGO_00278 and FMPEIKGO_03582 and FMPEIKGO_00281 and FMPEIKGO_00280 | -
Octanoate non-lipoylated apo domain ligase | ATP(4-) + hydron + octanoate → adenosine 5'-monophosphate(2-) + Octanoate (protein bound) + diphosphate(3-) | cytosol | - | FMPEIKGO_00714 | -
ATP:L-threonyl,HCO3- adenylyltransferase | ATP(4-) + hydron + Ecoli_panGEMs__h2co3 + L-threonine zwitterion → Ecoli_panGEMs__C20641 + H2O + diphosphate(3-) | cytosol | - | FMPEIKGO_04348 | -
L-threonylcarbamoyladenylate:adenine37 in tRNA N6-L-threonylcarbamoyltransferase | Ecoli_panGEMs__C17324 + Ecoli_panGEMs__C20641 → Ecoli_panGEMs__C20751 + adenosine 5'-monophosphate(2-) | cytosol | - | FMPEIKGO_04140 | -
2-acyl-glycerophospho-glycerol acyltransferase (n-C16:0) | 2-Acyl-sn-glycero-3-phosphoglycerol (n-C16:0) + ATP(4-) + hexadecanoate → adenosine 5'-monophosphate(2-) + Phosphatidylglycerol (dihexadecanoyl, n-C16:0) + diphosphate(3-) | cytosol | - | FMPEIKGO_03876 | -
Lysophospholipase L2 (acyltransferase, 2-acyl-glycerophosphoglycerol, n-C16:0) | 2-Acyl-sn-glycero-3-phosphoglycerol (n-C16:0) + Phosphatidylglycerol (dihexadecanoyl, n-C16:0) → Acyl phosphatidylglycerol (n-C16:0) + sn-glycero-3-phosphoglycerol(1-) | cytosol | - | FMPEIKGO_00082 | -
Lysophospholipase L2 (acyltransferase, 2-acyl-glycerophosphoethanolamine, n-C16:0) | 2-hexadecanoyl-sn-glycero-3-phosphoethanolamine zwitterion + Phosphatidylglycerol (dihexadecanoyl, n-C16:0) → Acyl phosphatidylglycerol (n-C16:0) + glycerophosphatidylethanolamine | cytosol | - | FMPEIKGO_00082 | -
Acyl-phosphate:glycerol-3-phosphate acyltransferase (C16:0) | sn-glycerol 3-phosphate(2-) + Hexadecanoyl-phosphate (n-C16:0) → 1-palmitoyl-sn-glycerol 3-phosphate(2-) + hydron + phosphate | cytosol | - | FMPEIKGO_04135 | -
Acylphosphatase (C12:0) | Dodecanoly-phosphate (n-C12:0) + H2O → dodecanoate + 2 hydron + phosphate | cytosol | - | FMPEIKGO_01764 | -
Acylphosphatase (C16:1) | H2O + Hexadecanoyl-phosphate (n-C16:1) → 2 hydron + palmitoleate + phosphate | cytosol | - | FMPEIKGO_01764 | -
2-acyl-glycerophospho-ethanolamine acyltransferase (n-C16:1) | 2-Acyl-sn-glycero-3-phosphoethanolamine (n-C16:1) + ATP(4-) + palmitoleate → adenosine 5'-monophosphate(2-) + Phosphatidylethanolamine (dihexadec-9enoyl, n-C16:1) + diphosphate(3-) | cytosol | - | FMPEIKGO_03876 | -
2-acyl-glycerophospho-glycerol acyltransferase (n-C16:1) | 2-Acyl-sn-glycero-3-phosphoglycerol (n-C16:1) + ATP(4-) + palmitoleate → adenosine 5'-monophosphate(2-) + Phosphatidylglycerol (dihexadec-9-enoyl, n-C16:1) + diphosphate(3-) | cytosol | - | FMPEIKGO_03876 | -
Lysophospholipase L2 (acyltransferase, 2-acyl-glycerophosphoglycerol, n-C16:1) | 2-Acyl-sn-glycero-3-phosphoglycerol (n-C16:1) + Phosphatidylglycerol (dihexadec-9-enoyl, n-C16:1) → Acyl phosphatidylglycerol (n-C16:1) + sn-glycero-3-phosphoglycerol(1-) | cytosol | - | FMPEIKGO_00082 | -
Cyclopropane fatty acid synthase (Phosphatidylglycerol, n-C16:0) | 2 (S)-S-adenosyl-L-methionine + Phosphatidylglycerol (dihexadec-9-enoyl, n-C16:1) → 2 S-adenosyl-L-homocysteine zwitterion + Cyclopropane phosphatidylglycerol (dihexadec-9,10-cyclo-anoyl, n-C16:0 cyclo) + 2 hydron | cytosol | - | FMPEIKGO_02555 | -
Lysophospholipase L2 (acyltransferase, 2-acyl-glycerophosphoethanolamine, n-C16:1) | 2-Acyl-sn-glycero-3-phosphoethanolamine (n-C16:1) + Phosphatidylglycerol (dihexadec-9-enoyl, n-C16:1) → Acyl phosphatidylglycerol (n-C16:1) + glycerophosphatidylethanolamine | cytosol | - | FMPEIKGO_00082 | -
Acylphosphatase (C14:1) | H2O + Tetradecanoyl-phosphate (n-C14:1) → 2 hydron + phosphate + myristoleate | cytosol | - | FMPEIKGO_01764 | -
2-acyl-glycerophospho-ethanolamine acyltransferase (n-C14:1) | 2-Acyl-sn-glycero-3-phosphoethanolamine (n-C14:1) + ATP(4-) + myristoleate → adenosine 5'-monophosphate(2-) + Phosphatidylethanolamine (ditetradec-7-enoyl, n-C14:1) + diphosphate(3-) | cytosol | - | FMPEIKGO_03876 | -
2-acyl-glycerophospho-glycerol acyltransferase (n-C14:1) | 2-Acyl-sn-glycero-3-phosphoglycerol (n-C14:1) + ATP(4-) + myristoleate → adenosine 5'-monophosphate(2-) + Phosphatidylglycerol (ditetradec-7-enoyl, n-C14:1) + diphosphate(3-) | cytosol | - | FMPEIKGO_03876 | -
Lysophospholipase L2 (acyltransferase, 2-acyl-glycerophosphoglycerol, n-C14:1) | 2-Acyl-sn-glycero-3-phosphoglycerol (n-C14:1) + Phosphatidylglycerol (ditetradec-7-enoyl, n-C14:1) → Acyl phosphatidylglycerol (n-C14:1) + sn-glycero-3-phosphoglycerol(1-) | cytosol | - | FMPEIKGO_00082 | -
Lysophospholipase L2 (acyltransferase, 2-acyl-glycerophosphoethanolamine, n-C14:1) | 2-Acyl-sn-glycero-3-phosphoethanolamine (n-C14:1) + Phosphatidylglycerol (ditetradec-7-enoyl, n-C14:1) → Acyl phosphatidylglycerol (n-C14:1) + glycerophosphatidylethanolamine | cytosol | - | FMPEIKGO_00082 | -